SRR9206344.asm1 (Gibbons-Lab/2021_microbiome_course_data), a genome-scale metabolic model of an organism or community that the file does not name: subsystems with one or two reactions
The model file names no subsystems; reactions are grouped by the subsystem or pathway that their identifiers have in BiGG, VMH, KEGG or MetaCyc, so a group may be only a fragment of its pathway.

Alternate Carbon
- H+ + L-Lactaldehyde + NADPH ⇌ 1,3-Propanediol + NADP+ in the cytosol. 1,3-propanediol dehydrogenase, encoded by k141_30_16.

Pantothenate and CoA biosynthesis
- 2-Dehydropantoate ⇌ 3-Methyl-2-oxobutanoate + Formaldehyde in the cytosol. 2-dehydropantoate formaldehyde-lyase (3-methyl-2-oxobutanoate-forming) (EC 2.1.2.11, 4.1.2.12), encoded by k141_67_31.
- Beta-Alanine + ATP + (R)-Pantoate → AMP + H+ + (R)-Pantothenate + Diphosphate in the cytosol. Pantoate---beta-alanine ligase (EC 6.3.2.1), encoded by k141_68_72.

Urea cycle and metabolism of amino groups
- 4-Aminobutanal + H2O + NADP+ ⇌ 4-Aminobutanoate + 2 H+ + NADPH in the cytosol. 4-Aminobutyraldehyde:NAD+ oxidoreductase (EC 1.2.1.3), no gene assigned.

Transport of unknown mechanism
- 4-Aminobenzoate [cytosol] ⇌ 4-Aminobenzoate [extracellular space]. 4 Aminobenzoate mitochondrial transport via diffusion, no gene assigned.
- Isobutanol [cytosol] → Isobutanol [extracellular space]. IBTOLt, no gene assigned.

PHB byosynthesis
- Acetoacetyl-CoA + H+ + NADPH ⇌ (R)-3-Hydroxybutyryl-CoA + NADP+ in the cytosol. Acetoacetyl CoA reductase (EC 1.1.1.36), encoded by k141_31_57.

Aminosugars metabolism
- N-Acetyl-D-glucosamine 6-phosphate ⇌ N-Acetyl-D-glucosamine 1-phosphate in the cytosol. Phosphoacetylglucosamine mutase (EC 5.4.2.3), no gene assigned.

Alternate Carbon, Butanediol Metabolism
- R Acetoin + CoA + NAD+ → Acetaldehyde + Acetyl-CoA + H+ + NADH in the cytosol. Acetoin dehydrogenase, encoded by k141_42_172.

Amino acid metabolism: Cysteine and Methionine metabolism
- O Acetyl L homoserine + Hydrogen sulfide → Acetate + L-Homocysteine + H+ in the cytosol. O-aceytlhomoserine thiol lyase, encoded by k141_42_126.

IMP Biosynthesis
- 5-amino-1-(5-phospho-D-ribosyl)imidazole + CO2 ⇌ 5-amino-1-(5-phospho-D-ribosyl)imidazole-4-carboxylate + H+ in the cytosol. Phosphoribosylaminoimidazole carboxylase (EC 4.1.1.21), encoded by k141_17_13 or k141_17_14 or (k141_17_13 and k141_17_14).

Glycerolipid metabolism
- D-Glyceraldehyde + H+ + NADPH ⇌ Glycerol + NADP+ in the cytosol. Alcohol dehydrogenase  glycerol  NADP (EC 1.1.1.2, 1.1.1.21, 1.1.1.372, 1.1.1.72), encoded by k141_1_54 or k141_29_95 or k141_35_27.

Ubiquinone Biosynthesis
- 2-Demethylmenaquinone 8 + S-Adenosyl-L-methionine + H+ → S-Adenosyl-L-homocysteine + Menaquinol 8 in the cytosol. S-adenosylmethione:2-demthylmenaquinone methyltransferase (menaquinone 8), encoded by k141_51_167.

beta-Alanine metabolism
- L-Carnosine + H2O → Beta-Alanine + L-Histidine in the cytosol. Nalpha-(beta-alanyl)-L-histidine hydrolase IR, encoded by k141_12_13 or k141_42_20 or k141_46_20.
- Beta-Alanine + Pyruvate ⇌ L-Alanine + Malonate semialdehyde in the cytosol. B alanine pyruvate aminotransferase (EC 2.6.1.18), no gene assigned.

Cofactor and Prosthetic Group Biosynthesis, Pantothenate and CoA Biosynthesis
- ATP + H+ + Pantetheine 4'-phosphate → Dephospho-CoA + Diphosphate in the cytosol. ATP:pantetheine-4'-phosphate adenylyltransferase (EC 2.7.7.3), encoded by k141_63_133.

Urea cycle/amino group metabolism
- L-Arginine + H2O → Ornithine + Urea in the cytosol. Arginase (EC 3.5.3.1), encoded by k141_1_148.

Cell Envelope Biosynthesis, Cellulose Metabolism
- Cellobiose + H2O → 2 D-Glucose in the periplasm. Beta glucosidase  periplasmic, encoded by k141_48_175.

ROS Detoxification
- 2 Hydrogen peroxide → 2 H2O + O2 in the cytosol. Catalase (EC 1.11.1.21, 1.11.1.6), encoded by k141_12_23 or k141_51_178.
- 2 H+ + 2 Superoxide anion → Hydrogen peroxide + O2 in the cytosol. Superoxide dismutase (EC 1.15.1.1), encoded by k141_10_30.

Other Amino Acid Metabolism
- Choline + NAD+ → Betaine aldehyde + H+ + NADH in the cytosol. Choline dehydrogenase (EC 1.1.1.1), encoded by k141_1_54 or k141_35_27.

Other function
- Choline + FAD → Betaine aldehyde + FADH2 in the cytosol. Choline dehydrogenase  FAD dependent (EC 1.1.99.1), encoded by k141_35_27.

Membrane bioenergetics
- 2 H+ [cytosol] + Menaquinol 7 [cytosol] + 0.5 O2 [cytosol] → H2O [cytosol] + 2 H+ [extracellular space] + Menaquinone 7 [cytosol]. Menaquinol oxidase  71 protons, encoded by k141_1_112 or (k141_1_112 and k141_1_113).

Energy Metabolism
- FADH2 + Menaquinone 8 → FAD + Menaquinol 8 in the cytosol. Menaquinone:FAD oxidoreductase, encoded by k141_65_50 or (k141_65_50 and k141_65_51).
- Hydrogen [cytosol] + 2 H+ [cytosol] + Menaquinone 8 [cytosol] → 2 H+ [extracellular space] + Menaquinol 8 [cytosol]. Hydrogenase (menaquinone8: 2 protons), encoded by k141_13_55.

Cholesterol metabolism
- Farnesyl diphosphate + Isopentenyl diphosphate → Geranylgeranyl diphosphate + Diphosphate in the cytosol. Farnesyltranstransferase (EC 2.5.1.29), encoded by k141_48_37 or k141_51_60 or k141_64_16.

Alternate Carbon, Ascorbate and Aldarate Metabolism
- D-Glucuronate + H2O + NAD+ ⇌ D-Glucarate + 2 H+ + NADH in the cytosol. Glucoronate dehydrogenase, no gene assigned.

Glucan Metabolism
- Beta-1,3/1,4-glucan (Barley, n=4, Glc beta1->3,4 Glc) + 3 H2O → 4 D-Glucose in the cytosol. Glucan hydrolysis by beta-1,4- and beta-1,3 glucosidase, encoded by k141_48_175 or k141_58_68.
- Beta-1,3/1,4-glucan (Barley, n=6, Glc beta1->3,4 Glc) + 5 H2O → 6 D-Glucose in the cytosol. Glucan hydrolysis by beta-1,4- and beta-1,3 glucosidase, encoded by k141_48_175 or k141_58_68.

Putative Transporters
- 4-Aminobutanoate [cytosol] + L-Glutamate [extracellular space] ⇌ 4-Aminobutanoate [extracellular space] + L-Glutamate [cytosol]. 4-aminobutyrate/glutamate antiport, encoded by k141_45_22.

Glyoxylate Metabolism
- Glyoxylate + H+ + NADH → Glycolate + NAD+ in the cytosol. Glycolate dehydrogenase (NAD) (EC 1.1.1.26, 1.1.1.29, 1.1.1.79), encoded by k141_66_52.

Photorespiration/Glyoxylate Degredation
- Glyoxylate + H+ + NADH + Ammonium → Glycine + H2O + NAD+ in the cytosol. Gylcine dehydrogenase (deamidating), encoded by k141_46_24.

Glutathione metabolism
- 2 Reduced glutathione + Hydrogen peroxide → Oxidized glutathione + 2 H2O in the cytosol. Glutathione peridoxase (EC 1.11.1.9), encoded by k141_42_153 or k141_48_41.

Teichoic acid biosynthesis
- All trans Hexaprenyl diphosphate + Isopentenyl diphosphate → All-trans-Heptaprenyl diphosphate + Diphosphate in the cytosol. Trans-hexaprenyltranstransferase (EC 2.5.1.-), encoded by k141_51_60.

Sulfite metabolism
- Mercaptopyruvate + Sulfite → Pyruvate + Thiosulfate in the cytosol. 3-Mercaptopyruvate:Cyanide Sulfurtransferase, no gene assigned.

Citrate cycle (TCA cycle)
- Isocitrate + NAD+ ⇌ 2-Oxoglutarate + CO2 + NADH in the cytosol. Isocitrate dehydrogenase (NAD) (EC 1.1.1.286, 1.1.1.41), encoded by k141_21_29.

Fatty acid elongation
- Acetyl-CoA + 20 H+ + 7 Malonyl CoA + 14 NADPH → 7 CO2 + 8 CoA + 6 H2O + Hexadecanoate (n-C16:0) + 14 NADP+ in the cytosol. B-ketoacyl synthetase (palmitate, n-C16:0) (EC 2.3.1.41, 2.3.1.85), encoded by (k141_11_8 and k141_45_33) or (k141_11_8 and k141_31_57 and k141_68_2) or (k141_11_8 and k141_31_57 and k141_45_33 and k141_51_165 and k141_68_2).

Laminarine Metabolism
- H2O + Laminaribiose → 2 D-Glucose in the cytosol. Laminaribiase, encoded by k141_48_175 or k141_58_68.

Lysine metabolism
- L-Lysine ⇌ D-Lysine in the cytosol. Lysine racemase (EC 5.1.1.5, 5.1.1.9), encoded by k141_58_40.

Mannan Metabolism
- H2O + Mannotriose (beta-1,4) → D-Mannose + Mannobiose (beta-1,4) in the cytosol. Mannase, encoded by k141_44_17.
- H2O + Mannobiose (beta-1,4) → 2 D-Mannose in the cytosol. Mannase, encoded by k141_44_17.

Cofactor and Prosthetic Group Biosynthesis, Terpenoid backbone biosynthesis
- 2-C-methyl-D-erythritol 4-phosphate + CTP + H+ → 4-(cytidine 5'-diphospho)-2-C-methyl-D-erythritol + Diphosphate in the cytosol. 2-C-methyl-D-erythritol 4-phosphate cytidylyltransferase, encoded by k141_68_65.

Inositol phosphate metabolism
- D-Glucose 6-phosphate → 1D-myo-Inositol 1-phosphate in the cytosol. Myo Inositol 1 phosphate synthase (EC 5.5.1.4), no gene assigned.

Cofactor biosynthesis: Folate biosynthesis
- 2 H+ + 5,10-Methylenetetrahydrofolate + NADPH → 5-Methyltetrahydrofolate + NADP+ in the cytosol. 5, 10 methylenetetrahydrofolate reductase NADPH (EC 1.5.1.20), encoded by k141_63_46 or k141_63_47.

Other
- H+ + Ammonia ⇌ Ammonium in the cytosol. Ammomnium proton dissociation, spontaneous (no gene).

Biomass and maintenance functions
- ATP + H2O → ADP + H+ + Phosphate in the cytosol. Nucleoside-triphosphatase (ATP) (EC 3.6.1.15, 3.6.1.3, 3.6.1.5, 3.6.1.8, 3.6.3.1, 3.6.3.10, 3.6.3.11, 3.6.3.12, 3.6.3.14, 3.6.3.15, 3.6.3.16, 3.6.3.17, 3.6.3.18, 3.6.3.19, 3.6.3.2, 3.6.3.20, 3.6.3.21, 3.6.3.22, 3.6.3.23, 3.6.3.24, 3.6.3.25, 3.6.3.26, 3.6.3.27, 3.6.3.28, 3.6.3.29, 3.6.3.3, 3.6.3.30, 3.6.3.31, 3.6.3.32, 3.6.3.33, 3.6.3.34, 3.6.3.35, 3.6.3.36, 3.6.3.37, 3.6.3.38, 3.6.3.39, 3.6.3.4, 3.6.3.40, 3.6.3.41, 3.6.3.42, 3.6.3.43, 3.6.3.44, 3.6.3.46, 3.6.3.47, 3.6.3.48, 3.6.3.49, 3.6.3.5, 3.6.3.50, 3.6.3.51, 3.6.3.52, 3.6.3.53, 3.6.3.54, 3.6.3.6, 3.6.3.7, 3.6.3.8, 3.6.3.9, 3.6.4.1, 3.6.4.10, 3.6.4.11, 3.6.4.12, 3.6.4.13, 3.6.4.2, 3.6.4.3, 3.6.4.4, 3.6.4.5, 3.6.4.6, 3.6.4.7, 3.6.4.8, 3.6.4.9), encoded by k141_48_64 or k141_65_104.
- ATP + H2O → ADP + H+ + Phosphate in the cytosol. ATP maintenance requirement (EC 3.6.1.15, 3.6.1.3, 3.6.1.5), no gene assigned.

Nitrite metabolism
- Nitrate + Reduced thioredoxin → H2O + Nitrite + Oxidized thioredoxin in the cytosol. NTRARz, encoded by k141_48_41.

Ubiquinone and other terpenoid-quinone biosynthesis
- All-trans-Heptaprenyl diphosphate + Isopentenyl diphosphate → All-trans-Octaprenyl diphosphate + Diphosphate in the cytosol. R05611, no gene assigned.

Vitamin B6 metabolism
- 2-Oxoglutarate + Pyridoxamine 5'-phosphate → D-Glutamate + Pyridoxal 5'-phosphate in the cytosol. P52O, no gene assigned.

Gluconeogenesis
- H+ + Lipoamide + Pyruvate → S-Acetyldihydrolipoamide + CO2 in the cytosol. Pyruvate dehydrogenase (lipoamide) (EC 1.2.4.1), encoded by k141_42_172.
- S-Acetyldihydrolipoamide + CoA ⇌ Acetyl-CoA + Dihydrolipoamide in the cytosol. Pyruvate dehydrogenase (dihydrolipoamide) reversible (EC 2.3.1.12, 2.3.1.168), no gene assigned.

Aromatic Compounds Degradation, Phenylacetyl CoA Catabolom
- H2O + Phenethylamine + Pyrroloquinoline-quinone → Ammonium + Phenylacetaldehyde + Reduced pyrroloquinoline-quinone in the periplasm. Phenethylamine pqq  oxidoreductase  deaminating, no gene assigned.

Vitamins and Cofactor Biosynthesis
- D-4'-Phosphopantothenate + CTP + L-Cysteine → N-((R)-4-Phosphopantothenoyl)-L-cysteine + CDP + H+ + Phosphate in the cytosol. Phosphopantothenate-cysteine ligase (EC 6.3.2.5), encoded by k141_48_313.

CoA Biosynthesis
- D-4'-Phosphopantothenate + ATP + L-Cysteine → N-((R)-4-Phosphopantothenoyl)-L-cysteine + AMP + H+ + Diphosphate in the cytosol. 4'-Phosphopantothenate:L-cysteine ligase (EC 6.3.2.5), encoded by k141_48_313.

Translation
- Alpha-D-Ribose 5-phosphate + Uracil → H2O + Pseudouridine 5 phosphate in the cytosol. Pseudouridylate synthase, encoded by k141_33_16.

PEP-dependent transporter
- Phosphoenolpyruvate [cytosol] + D-Sorbitol [extracellular space] → Pyruvate [cytosol] + D-Sorbitol 6-phosphate [cytosol]. D-sorbitol transport via PEP:Pyr PTS, encoded by k141_31_62.

Glycogen and sucrose metabolism
- D-Fructose 6-phosphate + UDPglucose → H+ + Sucrose 6-phosphate + UDP in the cytosol. Sucrose phosphate synthase (EC 2.4.1.14), encoded by k141_48_69.

Thiamine metabolism
- ATP + Thiamin → AMP + H+ + Thiamine diphosphate in the cytosol. Thiamine diphosphokinase (EC 2.7.6.2), no gene assigned.

Tryptophan metabolism
- 2-Oxoglutarate + L-Tryptophan ⇌ L-Glutamate + Indolepyruvate in the cytosol. Tryptophan transaminase (EC 2.6.1.27), encoded by k141_1_124 or k141_28_30.

Aminosugar metabolism
- H2O + UDP-N-acetyl-D-glucosamine ⇌ N-Acetyl-D-mannosamine + H+ + UDP in the cytosol. UDP-N-acetyl-D-glucosamine 2-epimerase (Hydrolysis) (EC 3.2.1.183, 5.1.3.14, 5.1.3.7), encoded by k141_33_51 or k141_51_98.
- UDP-N-acetyl-D-glucosamine ⇌ UDP-N-acetyl-D-galactosamine in the cytosol. UDP-N-acetylglucosamine 4-epimerase (EC 5.1.3.2, 5.1.3.7), encoded by k141_29_68 or k141_33_51.

Peptidoglycan Metabolism
- Undecaprenyl-diphospho-N-acetylmuramoyl-L-alanyl-gamma-D-glutamyl-L-lysyl-D-alanyl-D-alanine + UDP-N-acetyl-D-glucosamine → H+ + Undecaprenyl-diphospho-N-acetylmuramoyl-(N-acetylglucosamine)-L-alanyl-gamma-D-glutamyl-L-lysyl-D-alanyl-D-alanine + UDP in the cytosol. UDP-N-acetylglucosamine-N-acetylmuramyl-(pentapeptide)pyrophosphoryl-undecaprenol N-acetylglucosamine transferase (EC 2.4.1.227), encoded by k141_51_41.